Mada85 (Talon-Jost/SynCom): ceramide and sphingolipid recycling and degradation (yeast)
Organism: an organism or community that the file does not name
56 reactions and 18 genes.

1. 2,5-dioxopentanoate:NADP+ 5-oxidoreductase, EC 1.2.1.26
   H2O + NADP + 2,5-Dioxopentanoate <-> 2 H+ + 2-Oxoglutarate + NADPH  (cytosol)
   Genes: gnl_DSMZ_unitig_0_quiver_consensus_1029169_1030584 or gnl_DSMZ_unitig_0_quiver_consensus_1041506_1042924 or gnl_DSMZ_unitig_0_quiver_consensus_1611197_1609722 or gnl_DSMZ_unitig_0_quiver_consensus_2522823_2521333 or gnl_DSMZ_unitig_0_quiver_consensus_2972428_2973930 or gnl_DSMZ_unitig_0_quiver_consensus_3159363_3157924 or gnl_DSMZ_unitig_0_quiver_consensus_3275098_3273671
   KEGG R00264; MetaNetX MNXR106443

2. Acetaldehyde:NAD+ oxidoreductase, EC 1.2.1.5
   H2O + NAD + Acetaldehyde -> 2 H+ + NADH + Acetate  (cytosol)
   Genes: gnl_DSMZ_unitig_0_quiver_consensus_1029169_1030602 or gnl_DSMZ_unitig_0_quiver_consensus_1041506_1042924 or gnl_DSMZ_unitig_0_quiver_consensus_1611197_1609722 or gnl_DSMZ_unitig_0_quiver_consensus_2522847_2521372 or gnl_DSMZ_unitig_0_quiver_consensus_2972428_2973930 or gnl_DSMZ_unitig_0_quiver_consensus_3159363_3157924
   KEGG R00710; MetaNetX MNXR95749

3. 3-aminopropanal:NAD+ oxidoreductase, EC 1.2.1.19, 1.5.1.35
   2 H+ + NADH + beta-Alanine <-> H2O + NAD + 3-Aminopropanal  (cytosol)
   Genes: gnl_DSMZ_unitig_0_quiver_consensus_1029175_1030575 or gnl_DSMZ_unitig_0_quiver_consensus_1041506_1042924 or gnl_DSMZ_unitig_0_quiver_consensus_1611197_1609722 or gnl_DSMZ_unitig_0_quiver_consensus_2522847_2521372 or gnl_DSMZ_unitig_0_quiver_consensus_2972428_2973930 or gnl_DSMZ_unitig_0_quiver_consensus_3159363_3157924
   KEGG R00904; MetaNetX MNXR95748

4. Butanoate:CoA ligase (AMP-forming), EC 6.2.1.2, 6.2.1.3
   ATP + CoA + Butyrate -> PPi + H+ + AMP + Butyryl-CoA  (cytosol)
   Genes: gnl_DSMZ_unitig_0_quiver_consensus_1211454_1209952 or gnl_DSMZ_unitig_0_quiver_consensus_3286483_3284906 or gnl_DSMZ_unitig_0_quiver_consensus_3289985_3288405 or gnl_DSMZ_unitig_0_quiver_consensus_516706_518142 or gnl_DSMZ_unitig_0_quiver_consensus_912892_911357
   KEGG R01176; MetaNetX MNXR106852

5. Palmitate:CoA ligase (AMP-forming), EC 6.2.1.2, 6.2.1.3
   ATP + CoA + Palmitate -> PPi + H+ + AMP + Palmitoyl-CoA  (cytosol)
   Genes: gnl_DSMZ_unitig_0_quiver_consensus_1211454_1209952 or gnl_DSMZ_unitig_0_quiver_consensus_3286483_3284906 or gnl_DSMZ_unitig_0_quiver_consensus_3289985_3288405 or gnl_DSMZ_unitig_0_quiver_consensus_516706_518142 or gnl_DSMZ_unitig_0_quiver_consensus_912892_911357
   KEGG R01280; MetaNetX MNXR99153

6. D-Glyceraldehyde:NAD+ oxidoreductase, EC 1.2.1.3, 1.1.1.70
   H2O + NAD + D-Glyceraldehyde -> 2 H+ + NADH + Glycerate  (cytosol)
   Genes: gnl_DSMZ_unitig_0_quiver_consensus_1029169_1030584 or gnl_DSMZ_unitig_0_quiver_consensus_1041506_1042924 or gnl_DSMZ_unitig_0_quiver_consensus_1611197_1609722 or gnl_DSMZ_unitig_0_quiver_consensus_2972428_2973930 or gnl_DSMZ_unitig_0_quiver_consensus_3159363_3157924
   KEGG R01752; MetaNetX MNXR100310

7. 4-Aminobutyraldehyde:NAD+ oxidoreductase, EC 1.2.1.3, 1.1.1.70
   H2O + NADP + 4-Aminobutanal -> 2 H+ + NADPH + GABA  (cytosol)
   Genes: gnl_DSMZ_unitig_0_quiver_consensus_1029169_1030584 or gnl_DSMZ_unitig_0_quiver_consensus_1041506_1042924 or gnl_DSMZ_unitig_0_quiver_consensus_1611197_1609722 or gnl_DSMZ_unitig_0_quiver_consensus_2972428_2973930 or gnl_DSMZ_unitig_0_quiver_consensus_3159363_3157924
   KEGG R01986; MetaNetX MNXR94991

8. 4-aminobutanal:NAD+ 1-oxidoreductase, EC 1.2.1.19, 1.5.1.35
   H2O + NAD + 4-Aminobutanal -> 2 H+ + NADH + GABA  (cytosol)
   Genes: gnl_DSMZ_unitig_0_quiver_consensus_1029175_1030575 or gnl_DSMZ_unitig_0_quiver_consensus_1041506_1042924 or gnl_DSMZ_unitig_0_quiver_consensus_1611197_1609722 or gnl_DSMZ_unitig_0_quiver_consensus_2972428_2973930 or gnl_DSMZ_unitig_0_quiver_consensus_3159363_3157924
   KEGG R02549; MetaNetX MNXR95191

9. Indole-3-acetaldehyde:NAD+ oxidoreductase, EC 1.2.1.3, 1.1.1.70
   H2O + NAD + Indoleacetaldehyde <-> 2 H+ + NADH + Indoleacetate  (cytosol)
   Genes: gnl_DSMZ_unitig_0_quiver_consensus_1029169_1030584 or gnl_DSMZ_unitig_0_quiver_consensus_1041506_1042924 or gnl_DSMZ_unitig_0_quiver_consensus_1611197_1609722 or gnl_DSMZ_unitig_0_quiver_consensus_2972428_2973930 or gnl_DSMZ_unitig_0_quiver_consensus_3159363_3157924
   KEGG R02678; MetaNetX MNXR95744

10. 2-Propyn-1-al:NAD+ oxidoreductase, EC 1.2.1.3, 1.1.1.70
   H2O + NAD + 2-Propyn-1-al <-> 2 H+ + NADH + Propynoate  (cytosol)
   Genes: gnl_DSMZ_unitig_0_quiver_consensus_1029169_1030584 or gnl_DSMZ_unitig_0_quiver_consensus_1041506_1042924 or gnl_DSMZ_unitig_0_quiver_consensus_1611197_1609722 or gnl_DSMZ_unitig_0_quiver_consensus_2972428_2973930 or gnl_DSMZ_unitig_0_quiver_consensus_3159363_3157924
   KEGG R02940; MetaNetX MNXR107839

11. D-Glucuronolactone:NAD+ oxidoreductase, EC 1.2.1.3, 1.1.1.70
   2 H2O + NAD + Glucurone -> 3 H+ + NADH + D-Glucarate  (cytosol)
   Genes: gnl_DSMZ_unitig_0_quiver_consensus_1029169_1030584 or gnl_DSMZ_unitig_0_quiver_consensus_1041506_1042924 or gnl_DSMZ_unitig_0_quiver_consensus_1611197_1609722 or gnl_DSMZ_unitig_0_quiver_consensus_2972428_2973930 or gnl_DSMZ_unitig_0_quiver_consensus_3159363_3157924
   KEGG R02957; MetaNetX MNXR95753

12. 4-Trimethylammoniobutanal:NAD+ 1-oxidoreductase, EC 1.2.1.47
   H2O + NAD + 4-Trimethylammoniobutanal <-> 2 H+ + NADH + gamma-butyrobetaine  (cytosol)
   Genes: gnl_DSMZ_unitig_0_quiver_consensus_1029169_1030584 or gnl_DSMZ_unitig_0_quiver_consensus_1041464_1042942 or gnl_DSMZ_unitig_0_quiver_consensus_1611203_1609761 or gnl_DSMZ_unitig_0_quiver_consensus_2522823_2521333 or gnl_DSMZ_unitig_0_quiver_consensus_2972428_2973930 or gnl_DSMZ_unitig_0_quiver_consensus_3159330_3157921 or gnl_DSMZ_unitig_0_quiver_consensus_3275098_3273671
   KEGG R03283; MetaNetX MNXR108074

13. 3,4-Dihydroxyphenylacetaldehyde:NAD+ oxidoreductase, EC 1.2.1.29
   H2O + NAD + Protocatechuatealdehyde <-> 2 H+ + NADH + Homoprotocatechuate  (cytosol)
   Genes: gnl_DSMZ_unitig_0_quiver_consensus_1029169_1030602 or gnl_DSMZ_unitig_0_quiver_consensus_1041506_1042924 or gnl_DSMZ_unitig_0_quiver_consensus_1611197_1609722 or gnl_DSMZ_unitig_0_quiver_consensus_2522847_2521372 or gnl_DSMZ_unitig_0_quiver_consensus_2972428_2973930 or gnl_DSMZ_unitig_0_quiver_consensus_3159363_3157924
   KEGG R03300; MetaNetX MNXR94831

14. (S)-Methylmalonate semialdehyde:NAD+ oxidoreductase, EC 1.2.1.3, 1.1.1.70
   H2O + NAD + 3-Oxo-2-methylpropanoate <-> 2 H+ + NADH + Methylmalonate  (cytosol)
   Genes: gnl_DSMZ_unitig_0_quiver_consensus_1029169_1030584 or gnl_DSMZ_unitig_0_quiver_consensus_1041506_1042924 or gnl_DSMZ_unitig_0_quiver_consensus_1611197_1609722 or gnl_DSMZ_unitig_0_quiver_consensus_2972428_2973930 or gnl_DSMZ_unitig_0_quiver_consensus_3159363_3157924

15. Imidazole acetaldehyde:NAD+ oxidoreductase, EC 1.2.1.3, 1.1.1.70
   H2O + NAD + Imidazole acetaldehyde <-> 2 H+ + NADH + 4-Imidazoleacetate  (cytosol)
   Genes: gnl_DSMZ_unitig_0_quiver_consensus_1029169_1030584 or gnl_DSMZ_unitig_0_quiver_consensus_1041506_1042924 or gnl_DSMZ_unitig_0_quiver_consensus_1611197_1609722 or gnl_DSMZ_unitig_0_quiver_consensus_2972428_2973930 or gnl_DSMZ_unitig_0_quiver_consensus_3159363_3157924
   KEGG R04065; MetaNetX MNXR95745

16. 3alpha,7alpha-Dihydroxy-5beta-cholestan-26-al:NAD+ oxidoreductase, EC 1.2.1.3, 1.1.1.70
   H2O + NAD + 3alpha,7alpha-Dihydroxy-5beta-cholestan-26-al <-> 2 H+ + NADH + 3alpha,7alpha-Dihydroxy-5beta-cholestanate  (cytosol)
   Genes: gnl_DSMZ_unitig_0_quiver_consensus_1029169_1030584 or gnl_DSMZ_unitig_0_quiver_consensus_1041506_1042924 or gnl_DSMZ_unitig_0_quiver_consensus_1611197_1609722 or gnl_DSMZ_unitig_0_quiver_consensus_2972428_2973930 or gnl_DSMZ_unitig_0_quiver_consensus_3159363_3157924
   KEGG R04506; MetaNetX MNXR108934

17. 3,4-Dihydroxymandelaldehyde:NAD+ oxidoreductase, EC 1.2.1.5
   H2O + NAD + 3,4-Dihydroxymandelaldehyde <-> 2 H+ + NADH + Dihydroxymandelic acid  (cytosol)
   Genes: gnl_DSMZ_unitig_0_quiver_consensus_1029169_1030602 or gnl_DSMZ_unitig_0_quiver_consensus_1041506_1042924 or gnl_DSMZ_unitig_0_quiver_consensus_1611197_1609722 or gnl_DSMZ_unitig_0_quiver_consensus_2522847_2521372 or gnl_DSMZ_unitig_0_quiver_consensus_2972428_2973930 or gnl_DSMZ_unitig_0_quiver_consensus_3159363_3157924
   KEGG R04882; MetaNetX MNXR109188

18. 3-Methoxy-4-hydroxyphenylglycolaldehyde:NAD+ oxidoreductase, EC 1.2.1.5
   H2O + NAD + 3-Methoxy-4-hydroxyphenylglycolaldehyde <-> 2 H+ + NADH + Vanillylmandelic acid  (cytosol)
   Genes: gnl_DSMZ_unitig_0_quiver_consensus_1029169_1030602 or gnl_DSMZ_unitig_0_quiver_consensus_1041506_1042924 or gnl_DSMZ_unitig_0_quiver_consensus_1611197_1609722 or gnl_DSMZ_unitig_0_quiver_consensus_2522847_2521372 or gnl_DSMZ_unitig_0_quiver_consensus_2972428_2973930 or gnl_DSMZ_unitig_0_quiver_consensus_3159363_3157924
   KEGG R04891; MetaNetX MNXR109196

19. 5-Hydroxyindoleacetaldehyde:NAD+ oxidoreductase, EC 1.2.1.3, 1.1.1.70
   H2O + NAD + 5-Hydroxyindoleacetaldehyde <-> 2 H+ + NADH + 5-Hydroxyindoleacetate  (cytosol)
   Genes: gnl_DSMZ_unitig_0_quiver_consensus_1029169_1030584 or gnl_DSMZ_unitig_0_quiver_consensus_1041506_1042924 or gnl_DSMZ_unitig_0_quiver_consensus_1611197_1609722 or gnl_DSMZ_unitig_0_quiver_consensus_2972428_2973930 or gnl_DSMZ_unitig_0_quiver_consensus_3159363_3157924
   KEGG R04903; MetaNetX MNXR109205

20. N4-Acetylaminobutanal:NAD+ oxidoreductase, EC 1.2.1.3, 1.1.1.70
   H2O + NAD + N4-Acetylaminobutanal <-> 2 H+ + NADH + 4-Acetamidobutanoate  (cytosol)
   Genes: gnl_DSMZ_unitig_0_quiver_consensus_1029169_1030584 or gnl_DSMZ_unitig_0_quiver_consensus_1041506_1042924 or gnl_DSMZ_unitig_0_quiver_consensus_1611197_1609722 or gnl_DSMZ_unitig_0_quiver_consensus_2972428_2973930 or gnl_DSMZ_unitig_0_quiver_consensus_3159363_3157924
   KEGG R05050; MetaNetX MNXR101805

21. Chloroacetaldehyde:NAD+ oxidoreductase, EC 1.2.1.3, 1.1.1.70
   H2O + NAD + 2-Chloroethanal <-> 2 H+ + NADH + Chloroacetic acid  (cytosol)
   Genes: gnl_DSMZ_unitig_0_quiver_consensus_1029169_1030584 or gnl_DSMZ_unitig_0_quiver_consensus_1041506_1042924 or gnl_DSMZ_unitig_0_quiver_consensus_1611197_1609722 or gnl_DSMZ_unitig_0_quiver_consensus_2972428_2973930 or gnl_DSMZ_unitig_0_quiver_consensus_3159363_3157924
   KEGG R05286; MetaNetX MNXR109457

22. Aldehyde:NAD+ oxidoreductase, EC 1.2.1.3, 1.1.1.70
   H2O + NAD + Perillaldehyde <-> 2 H+ + NADH + Perillic acid  (cytosol)
   Genes: gnl_DSMZ_unitig_0_quiver_consensus_1029169_1030584 or gnl_DSMZ_unitig_0_quiver_consensus_1041506_1042924 or gnl_DSMZ_unitig_0_quiver_consensus_1611197_1609722 or gnl_DSMZ_unitig_0_quiver_consensus_2972428_2973930 or gnl_DSMZ_unitig_0_quiver_consensus_3159363_3157924
   KEGG R06366; MetaNetX MNXR110183

23. FACOAL140(ISO), EC 6.2.1.2, 6.2.1.3
   ATP + CoA + fa1 -> PPi + AMP + fa1coa  (cytosol)
   Genes: gnl_DSMZ_unitig_0_quiver_consensus_1211454_1209952 or gnl_DSMZ_unitig_0_quiver_consensus_3286483_3284906 or gnl_DSMZ_unitig_0_quiver_consensus_3289985_3288405 or gnl_DSMZ_unitig_0_quiver_consensus_516706_518142 or gnl_DSMZ_unitig_0_quiver_consensus_912892_911357

24. FACOAL150(anteiso), EC 6.2.1.2, 6.2.1.3
   ATP + CoA + fa4 -> PPi + AMP + fa4coa  (cytosol)
   Genes: gnl_DSMZ_unitig_0_quiver_consensus_1211454_1209952 or gnl_DSMZ_unitig_0_quiver_consensus_3286483_3284906 or gnl_DSMZ_unitig_0_quiver_consensus_3289985_3288405 or gnl_DSMZ_unitig_0_quiver_consensus_516706_518142 or gnl_DSMZ_unitig_0_quiver_consensus_912892_911357

25. FACOAL150(ISO), EC 6.2.1.2, 6.2.1.3
   ATP + CoA + fa3 -> PPi + AMP + fa3coa  (cytosol)
   Genes: gnl_DSMZ_unitig_0_quiver_consensus_1211454_1209952 or gnl_DSMZ_unitig_0_quiver_consensus_3286483_3284906 or gnl_DSMZ_unitig_0_quiver_consensus_3289985_3288405 or gnl_DSMZ_unitig_0_quiver_consensus_516706_518142 or gnl_DSMZ_unitig_0_quiver_consensus_912892_911357

26. FACOAL160(ISO), EC 6.2.1.2, 6.2.1.3
   ATP + CoA + fa6 -> PPi + AMP + fa6coa  (cytosol)
   Genes: gnl_DSMZ_unitig_0_quiver_consensus_1211454_1209952 or gnl_DSMZ_unitig_0_quiver_consensus_3286483_3284906 or gnl_DSMZ_unitig_0_quiver_consensus_3289985_3288405 or gnl_DSMZ_unitig_0_quiver_consensus_516706_518142 or gnl_DSMZ_unitig_0_quiver_consensus_912892_911357

27. FACOAL170(anteiso), EC 6.2.1.2, 6.2.1.3
   ATP + CoA + fa12 -> PPi + AMP + fa12coa  (cytosol)
   Genes: gnl_DSMZ_unitig_0_quiver_consensus_1211454_1209952 or gnl_DSMZ_unitig_0_quiver_consensus_3286483_3284906 or gnl_DSMZ_unitig_0_quiver_consensus_3289985_3288405 or gnl_DSMZ_unitig_0_quiver_consensus_516706_518142 or gnl_DSMZ_unitig_0_quiver_consensus_912892_911357

28. FACOAL170(ISO), EC 6.2.1.2, 6.2.1.3
   ATP + CoA + fa11 -> PPi + AMP + fa11coa  (cytosol)
   Genes: gnl_DSMZ_unitig_0_quiver_consensus_1211454_1209952 or gnl_DSMZ_unitig_0_quiver_consensus_3286483_3284906 or gnl_DSMZ_unitig_0_quiver_consensus_3289985_3288405 or gnl_DSMZ_unitig_0_quiver_consensus_516706_518142 or gnl_DSMZ_unitig_0_quiver_consensus_912892_911357

29. acyl-coenzyme A ligase, EC 6.2.1.2, 6.2.1.3
   ATP + CoA + Myristic acid -> PPi + H+ + AMP + Myristoyl-CoA  (cytosol)
   Genes: gnl_DSMZ_unitig_0_quiver_consensus_1211454_1209952 or gnl_DSMZ_unitig_0_quiver_consensus_3286483_3284906 or gnl_DSMZ_unitig_0_quiver_consensus_3289985_3288405 or gnl_DSMZ_unitig_0_quiver_consensus_516706_518142 or gnl_DSMZ_unitig_0_quiver_consensus_912892_911357

30. fatty-acid-CoA ligase (decanoate transport via vectoral Co-A coupling), EC 6.2.1.2, 6.2.1.3
   ATP [cytosol] + CoA [cytosol] + H+ [extracellular space] + Decanoate [extracellular space] -> PPi [cytosol] + 2 H+ [cytosol] + AMP [cytosol] + Decanoyl-CoA [cytosol]
   Genes: gnl_DSMZ_unitig_0_quiver_consensus_1211454_1209952 or gnl_DSMZ_unitig_0_quiver_consensus_3286483_3284906 or gnl_DSMZ_unitig_0_quiver_consensus_3289985_3288405 or gnl_DSMZ_unitig_0_quiver_consensus_516706_518142 or gnl_DSMZ_unitig_0_quiver_consensus_912892_911357

31. fatty-acid-CoA ligase (dodecanoate transport via vectoral Co-A coupling), EC 6.2.1.2, 6.2.1.3
   ATP [cytosol] + CoA [cytosol] + H+ [extracellular space] + ddca [extracellular space] -> PPi [cytosol] + 2 H+ [cytosol] + AMP [cytosol] + Lauroyl-CoA [cytosol]
   Genes: gnl_DSMZ_unitig_0_quiver_consensus_1211454_1209952 or gnl_DSMZ_unitig_0_quiver_consensus_3286483_3284906 or gnl_DSMZ_unitig_0_quiver_consensus_3289985_3288405 or gnl_DSMZ_unitig_0_quiver_consensus_516706_518142 or gnl_DSMZ_unitig_0_quiver_consensus_912892_911357

32. fatty-acid-CoA ligase (tetradecanoate transport via vectoral Co-A coupling), EC 6.2.1.2, 6.2.1.3
   ATP [cytosol] + CoA [cytosol] + H+ [extracellular space] + Myristic acid [extracellular space] -> PPi [cytosol] + 2 H+ [cytosol] + AMP [cytosol] + Myristoyl-CoA [cytosol]
   Genes: gnl_DSMZ_unitig_0_quiver_consensus_1211454_1209952 or gnl_DSMZ_unitig_0_quiver_consensus_3286483_3284906 or gnl_DSMZ_unitig_0_quiver_consensus_3289985_3288405 or gnl_DSMZ_unitig_0_quiver_consensus_516706_518142 or gnl_DSMZ_unitig_0_quiver_consensus_912892_911357

33. fatty-acid-CoA ligase (tetradecenoate transport via vectoral Co-A coupling), EC 6.2.1.2, 6.2.1.3
   ATP [cytosol] + CoA [cytosol] + H+ [extracellular space] + tetradecenoate [extracellular space] -> PPi [cytosol] + H+ [cytosol] + AMP [cytosol] + Tetradecenoyl-CoA [cytosol]
   Genes: gnl_DSMZ_unitig_0_quiver_consensus_1211454_1209952 or gnl_DSMZ_unitig_0_quiver_consensus_3286483_3284906 or gnl_DSMZ_unitig_0_quiver_consensus_3289985_3288405 or gnl_DSMZ_unitig_0_quiver_consensus_516706_518142 or gnl_DSMZ_unitig_0_quiver_consensus_912892_911357

34. fatty-acid-CoA ligase (hexadecanoate transport via vectoral Co-A coupling), EC 6.2.1.2, 6.2.1.3
   ATP [cytosol] + CoA [cytosol] + H+ [extracellular space] + Palmitate [extracellular space] -> PPi [cytosol] + 2 H+ [cytosol] + AMP [cytosol] + Palmitoyl-CoA [cytosol]
   Genes: gnl_DSMZ_unitig_0_quiver_consensus_1211454_1209952 or gnl_DSMZ_unitig_0_quiver_consensus_3286483_3284906 or gnl_DSMZ_unitig_0_quiver_consensus_3289985_3288405 or gnl_DSMZ_unitig_0_quiver_consensus_516706_518142 or gnl_DSMZ_unitig_0_quiver_consensus_912892_911357

35. fatty-acid-CoA ligase (hexadecenoate transport via vectoral Co-A coupling), EC 6.2.1.2, 6.2.1.3
   ATP [cytosol] + CoA [cytosol] + H+ [extracellular space] + hexadecenoate [extracellular space] -> PPi [cytosol] + H+ [cytosol] + AMP [cytosol] + Hexadecenoyl-CoA [cytosol]
   Genes: gnl_DSMZ_unitig_0_quiver_consensus_1211454_1209952 or gnl_DSMZ_unitig_0_quiver_consensus_3286483_3284906 or gnl_DSMZ_unitig_0_quiver_consensus_3289985_3288405 or gnl_DSMZ_unitig_0_quiver_consensus_516706_518142 or gnl_DSMZ_unitig_0_quiver_consensus_912892_911357

36. fatty-acid-CoA ligase (octadecanoate transport via vectoral Co-A coupling), EC 6.2.1.2, 6.2.1.3
   ATP [cytosol] + CoA [cytosol] + H+ [extracellular space] + ocdca [extracellular space] -> PPi [cytosol] + 2 H+ [cytosol] + AMP [cytosol] + strcoa [cytosol]
   Genes: gnl_DSMZ_unitig_0_quiver_consensus_1211454_1209952 or gnl_DSMZ_unitig_0_quiver_consensus_3286483_3284906 or gnl_DSMZ_unitig_0_quiver_consensus_3289985_3288405 or gnl_DSMZ_unitig_0_quiver_consensus_516706_518142 or gnl_DSMZ_unitig_0_quiver_consensus_912892_911357

37. fatty-acid-CoA ligase (octadecenoate transport via vectoral Co-A coupling), EC 6.2.1.2, 6.2.1.3
   ATP [cytosol] + CoA [cytosol] + H+ [extracellular space] + octadecenoate [extracellular space] -> PPi [cytosol] + H+ [cytosol] + AMP [cytosol] + Octadecenoyl-CoA [cytosol]
   Genes: gnl_DSMZ_unitig_0_quiver_consensus_1211454_1209952 or gnl_DSMZ_unitig_0_quiver_consensus_3286483_3284906 or gnl_DSMZ_unitig_0_quiver_consensus_3289985_3288405 or gnl_DSMZ_unitig_0_quiver_consensus_516706_518142 or gnl_DSMZ_unitig_0_quiver_consensus_912892_911357

38. fatty-acid-CoA ligase (hexanoate transport via vectoral Co-A coupling), EC 6.2.1.2, 6.2.1.3
   ATP [cytosol] + CoA [cytosol] + H+ [extracellular space] + Hexanoate [extracellular space] -> PPi [cytosol] + 2 H+ [cytosol] + AMP [cytosol] + Hexanoyl-CoA [cytosol]
   Genes: gnl_DSMZ_unitig_0_quiver_consensus_1211454_1209952 or gnl_DSMZ_unitig_0_quiver_consensus_3286483_3284906 or gnl_DSMZ_unitig_0_quiver_consensus_3289985_3288405 or gnl_DSMZ_unitig_0_quiver_consensus_516706_518142 or gnl_DSMZ_unitig_0_quiver_consensus_912892_911357

39. fatty-acid-CoA ligase (octanoate transport via vectoral Co-A coupling), EC 6.2.1.2, 6.2.1.3
   ATP [cytosol] + CoA [cytosol] + H+ [extracellular space] + octanoate [extracellular space] -> PPi [cytosol] + 2 H+ [cytosol] + AMP [cytosol] + Octanoyl-CoA [cytosol]
   Genes: gnl_DSMZ_unitig_0_quiver_consensus_1211454_1209952 or gnl_DSMZ_unitig_0_quiver_consensus_3286483_3284906 or gnl_DSMZ_unitig_0_quiver_consensus_3289985_3288405 or gnl_DSMZ_unitig_0_quiver_consensus_516706_518142 or gnl_DSMZ_unitig_0_quiver_consensus_912892_911357

40. fatty-acid--CoA ligase (octadecynoate), EC 6.2.1.2, 6.2.1.3
   ATP + CoA + octadecynoate -> PPi + AMP + Octadecynoyl-CoA  (cytosol)
   Genes: gnl_DSMZ_unitig_0_quiver_consensus_1211454_1209952 or gnl_DSMZ_unitig_0_quiver_consensus_3286483_3284906 or gnl_DSMZ_unitig_0_quiver_consensus_3289985_3288405 or gnl_DSMZ_unitig_0_quiver_consensus_516706_518142 or gnl_DSMZ_unitig_0_quiver_consensus_912892_911357

41. acyl-coenzyme A ligase, EC 6.2.1.2, 6.2.1.3
   ATP + CoA + ocdca -> PPi + H+ + AMP + strcoa  (cytosol)
   Genes: gnl_DSMZ_unitig_0_quiver_consensus_1211454_1209952 or gnl_DSMZ_unitig_0_quiver_consensus_3286483_3284906 or gnl_DSMZ_unitig_0_quiver_consensus_3289985_3288405 or gnl_DSMZ_unitig_0_quiver_consensus_516706_518142 or gnl_DSMZ_unitig_0_quiver_consensus_912892_911357
   MetaNetX MNXR99164

42. acyl-coenzyme A ligase, EC 6.2.1.2, 6.2.1.3
   ATP + CoA + ddca -> PPi + H+ + AMP + Lauroyl-CoA  (cytosol)
   Genes: gnl_DSMZ_unitig_0_quiver_consensus_1211454_1209952 or gnl_DSMZ_unitig_0_quiver_consensus_3286483_3284906 or gnl_DSMZ_unitig_0_quiver_consensus_3289985_3288405 or gnl_DSMZ_unitig_0_quiver_consensus_516706_518142 or gnl_DSMZ_unitig_0_quiver_consensus_912892_911357
   MetaNetX MNXR120051

43. fatty-acid--CoA ligase (decanoate), peroxisomal, EC 6.2.1.2, 6.2.1.3
   ATP + CoA + Decanoate -> PPi + H+ + AMP + Decanoyl-CoA  (cytosol)
   Genes: gnl_DSMZ_unitig_0_quiver_consensus_1211454_1209952 or gnl_DSMZ_unitig_0_quiver_consensus_3286483_3284906 or gnl_DSMZ_unitig_0_quiver_consensus_3289985_3288405 or gnl_DSMZ_unitig_0_quiver_consensus_516706_518142 or gnl_DSMZ_unitig_0_quiver_consensus_912892_911357
   MetaNetX MNXR118203

44. 1-octanal dehydrogenase (NAD+), EC 1.2.1.3, 1.1.1.70
   H2O + NAD + octanal <-> 2 H+ + NADH + octanoate  (cytosol)
   Genes: gnl_DSMZ_unitig_0_quiver_consensus_1029169_1030584 or gnl_DSMZ_unitig_0_quiver_consensus_1041506_1042924 or gnl_DSMZ_unitig_0_quiver_consensus_1611197_1609722 or gnl_DSMZ_unitig_0_quiver_consensus_2972428_2973930 or gnl_DSMZ_unitig_0_quiver_consensus_3159363_3157924
   MetaNetX MNXR95760

45. octanoyl-CoA ligase, EC 6.2.1.2, 6.2.1.3
   ATP + CoA + octanoate -> PPi + H+ + AMP + Octanoyl-CoA  (cytosol)
   Genes: gnl_DSMZ_unitig_0_quiver_consensus_1211454_1209952 or gnl_DSMZ_unitig_0_quiver_consensus_3286483_3284906 or gnl_DSMZ_unitig_0_quiver_consensus_3289985_3288405 or gnl_DSMZ_unitig_0_quiver_consensus_516706_518142 or gnl_DSMZ_unitig_0_quiver_consensus_912892_911357
   MetaNetX MNXR99205

46. fatty aldehyde dehydrogenase, EC 1.2.1.3, 1.1.1.70
   H2O + NAD + 1-Octanal <-> 2 H+ + NADH + octanoate  (cytosol)
   Genes: gnl_DSMZ_unitig_0_quiver_consensus_1029169_1030584 or gnl_DSMZ_unitig_0_quiver_consensus_1041506_1042924 or gnl_DSMZ_unitig_0_quiver_consensus_1611197_1609722 or gnl_DSMZ_unitig_0_quiver_consensus_2972428_2973930 or gnl_DSMZ_unitig_0_quiver_consensus_3159363_3157924

47. fatty-acid--CoA ligase (Iso-C16:1), EC 6.2.1.2, 6.2.1.3
   ATP + CoA + Fatty acid (Iso-C16:1) <-> PPi + H+ + AMP + Iso-C16:1 CoA  (cytosol)
   Genes: gnl_DSMZ_unitig_0_quiver_consensus_1211454_1209952 or gnl_DSMZ_unitig_0_quiver_consensus_3286483_3284906 or gnl_DSMZ_unitig_0_quiver_consensus_3289985_3288405 or gnl_DSMZ_unitig_0_quiver_consensus_516706_518142 or gnl_DSMZ_unitig_0_quiver_consensus_912892_911357

48. fatty-acid--CoA ligase (anteiso-C17:1), EC 6.2.1.2, 6.2.1.3
   ATP + CoA + Fatty acid (Anteiso-C17:1) <-> PPi + H+ + AMP + Anteiso-C17:1 CoA  (cytosol)
   Genes: gnl_DSMZ_unitig_0_quiver_consensus_1211454_1209952 or gnl_DSMZ_unitig_0_quiver_consensus_3286483_3284906 or gnl_DSMZ_unitig_0_quiver_consensus_3289985_3288405 or gnl_DSMZ_unitig_0_quiver_consensus_516706_518142 or gnl_DSMZ_unitig_0_quiver_consensus_912892_911357

49. fatty-acid--CoA ligase (Iso-C17:1), EC 6.2.1.2, 6.2.1.3
   ATP + CoA + Fatty acid (Iso-C17:1) <-> PPi + H+ + AMP + Iso-C17:1 CoA  (cytosol)
   Genes: gnl_DSMZ_unitig_0_quiver_consensus_1211454_1209952 or gnl_DSMZ_unitig_0_quiver_consensus_3286483_3284906 or gnl_DSMZ_unitig_0_quiver_consensus_3289985_3288405 or gnl_DSMZ_unitig_0_quiver_consensus_516706_518142 or gnl_DSMZ_unitig_0_quiver_consensus_912892_911357

50. fatty-acid--CoA ligase (Iso-C14:0), EC 6.2.1.2, 6.2.1.3
   ATP + CoA + fa1 -> PPi + AMP + Iso-C14:0 CoA  (cytosol)
   Genes: gnl_DSMZ_unitig_0_quiver_consensus_1211454_1209952 or gnl_DSMZ_unitig_0_quiver_consensus_3286483_3284906 or gnl_DSMZ_unitig_0_quiver_consensus_3289985_3288405 or gnl_DSMZ_unitig_0_quiver_consensus_516706_518142 or gnl_DSMZ_unitig_0_quiver_consensus_912892_911357

51. fatty-acid--CoA ligase (anteiso-C15:0), EC 6.2.1.2, 6.2.1.3
   ATP + CoA + fa4 -> PPi + AMP + Anteiso-C15:0 CoA  (cytosol)
   Genes: gnl_DSMZ_unitig_0_quiver_consensus_1211454_1209952 or gnl_DSMZ_unitig_0_quiver_consensus_3286483_3284906 or gnl_DSMZ_unitig_0_quiver_consensus_3289985_3288405 or gnl_DSMZ_unitig_0_quiver_consensus_516706_518142 or gnl_DSMZ_unitig_0_quiver_consensus_912892_911357

52. fatty-acid--CoA ligase (Iso-C15:0), EC 6.2.1.2, 6.2.1.3
   ATP + CoA + fa3 -> PPi + AMP + Iso-C15:0 CoA  (cytosol)
   Genes: gnl_DSMZ_unitig_0_quiver_consensus_1211454_1209952 or gnl_DSMZ_unitig_0_quiver_consensus_3286483_3284906 or gnl_DSMZ_unitig_0_quiver_consensus_3289985_3288405 or gnl_DSMZ_unitig_0_quiver_consensus_516706_518142 or gnl_DSMZ_unitig_0_quiver_consensus_912892_911357

53. fatty-acid--CoA ligase (Iso-C16:0), EC 6.2.1.2, 6.2.1.3
   ATP + CoA + fa6 -> PPi + AMP + Iso-C16:0 CoA  (cytosol)
   Genes: gnl_DSMZ_unitig_0_quiver_consensus_1211454_1209952 or gnl_DSMZ_unitig_0_quiver_consensus_3286483_3284906 or gnl_DSMZ_unitig_0_quiver_consensus_3289985_3288405 or gnl_DSMZ_unitig_0_quiver_consensus_516706_518142 or gnl_DSMZ_unitig_0_quiver_consensus_912892_911357

54. fatty-acid--CoA ligase (Iso-C17:0), EC 6.2.1.2, 6.2.1.3
   ATP + CoA + fa11 -> PPi + AMP + Iso-C17:0 CoA  (cytosol)
   Genes: gnl_DSMZ_unitig_0_quiver_consensus_1211454_1209952 or gnl_DSMZ_unitig_0_quiver_consensus_3286483_3284906 or gnl_DSMZ_unitig_0_quiver_consensus_3289985_3288405 or gnl_DSMZ_unitig_0_quiver_consensus_516706_518142 or gnl_DSMZ_unitig_0_quiver_consensus_912892_911357

55. acyl coa transferase (c18:1(c9)), EC 6.2.1.2, 6.2.1.3
   ATP + CoA + Oleate -> PPi + H+ + AMP + cis-octadec-9-enoyl-coa  (cytosol)
   Genes: gnl_DSMZ_unitig_0_quiver_consensus_1211454_1209952 or gnl_DSMZ_unitig_0_quiver_consensus_3286483_3284906 or gnl_DSMZ_unitig_0_quiver_consensus_3289985_3288405 or gnl_DSMZ_unitig_0_quiver_consensus_516706_518142 or gnl_DSMZ_unitig_0_quiver_consensus_912892_911357
   MetaNetX MNXR122919

56. 3-Butyn-1-al:NAD+ oxidoreductase, EC 1.2.1.3, 1.1.1.70
   H2O + NAD + 3-Butyn-1-al <-> 2 H+ + NADH + 3-Butynoate  (cytosol)
   Genes: gnl_DSMZ_unitig_0_quiver_consensus_1029169_1030584 or gnl_DSMZ_unitig_0_quiver_consensus_1041506_1042924 or gnl_DSMZ_unitig_0_quiver_consensus_1611197_1609722 or gnl_DSMZ_unitig_0_quiver_consensus_2972428_2973930 or gnl_DSMZ_unitig_0_quiver_consensus_3159363_3157924

Genes: gnl_DSMZ_unitig_0_quiver_consensus_1029169_1030584, gnl_DSMZ_unitig_0_quiver_consensus_1041506_1042924, gnl_DSMZ_unitig_0_quiver_consensus_1611197_1609722, gnl_DSMZ_unitig_0_quiver_consensus_2522823_2521333, gnl_DSMZ_unitig_0_quiver_consensus_2972428_2973930, gnl_DSMZ_unitig_0_quiver_consensus_3159363_3157924, gnl_DSMZ_unitig_0_quiver_consensus_3275098_3273671, gnl_DSMZ_unitig_0_quiver_consensus_1029169_1030602, gnl_DSMZ_unitig_0_quiver_consensus_2522847_2521372, gnl_DSMZ_unitig_0_quiver_consensus_1029175_1030575, gnl_DSMZ_unitig_0_quiver_consensus_1211454_1209952, gnl_DSMZ_unitig_0_quiver_consensus_3286483_3284906, gnl_DSMZ_unitig_0_quiver_consensus_3289985_3288405, gnl_DSMZ_unitig_0_quiver_consensus_516706_518142, gnl_DSMZ_unitig_0_quiver_consensus_912892_911357, gnl_DSMZ_unitig_0_quiver_consensus_1041464_1042942, gnl_DSMZ_unitig_0_quiver_consensus_1611203_1609761, gnl_DSMZ_unitig_0_quiver_consensus_3159330_3157921